Carbon fixation pathways in prokaryotes in Streptococcus pneumoniae (strain P1031)
Subsystem of Path2Models BMID000000140475, a genome-scale metabolic model of Streptococcus pneumoniae (strain P1031). It holds 15 reactions and 26 genes.
The model assigns no subsystems; reactions are grouped by the KEGG pathway of their KEGG reaction, so a group may be only a fragment of its pathway. Arrows are two-way because the pipeline did not curate directions.

1. acetyl-CoA:phosphate acetyltransferase (MNXR4502_i), EC 2.3.1.8
   CoA + acetyl phosphate(2-) ⇌ acetyl-CoA(4-) + phosphate  (intracellular)
   Genes: SPP_1105 or MetaCyc_GHE7_1083_MONOMER
   KEGG R00230

2. Acetyl-CoA:carbon-dioxide ligase (ADP-forming) (MNXR358_i), EC 6.4.1.2
   H(+) + malonyl-CoA(5-) + ADP + phosphate ⇌ acetyl-CoA(4-) + ATP + bicarbonate  (intracellular)
   Genes: SPP_0454 or SPP_0456 or SPP_0457 or SPP_0458
   KEGG R00742

3. pyruvate:ferredoxin 2-oxidoreductase (CoA-acetylating) (MNXR56605_i), EC 1.2.7.-, 1.2.7.1
   H(+) + CO(2) + reduced ferredoxin + acetyl-CoA(4-) ⇌ CoA + oxidized ferredoxin + pyruvate  (intracellular)
   Genes: SPP_0303 or SPP_0493 or SPP_1204 or SPP_1205 or SPP_1206 or SPP_1207
   KEGG R01196

4. 2-oxoglutarate:ferredoxin oxidoreductase (decarboxylating) (MNXR3972_i), EC 1.2.7.3
   2 H(+) + CO(2) + 2 reduced ferredoxin + succinyl-CoA(5-) ⇌ CoA + 2 oxidized ferredoxin + 2-oxoglutarate  (intracellular)
   Genes: SPP_1204
   KEGG R01197

5. ATP:pyruvate,water phosphotransferase (MNXR4414_i), EC 2.7.9.2
   H2O + pyruvate + ATP ⇌ 2 H(+) + AMP + phosphoenolpyruvate + phosphate  (intracellular)
   Genes: SPP_0905
   KEGG R00199

6. phosphate:oxaloacetate carboxy-lyase (adding phosphate;phosphoenolpyruvate-forming) (MNXR4381_i), EC 4.1.1.31
   H(+) + oxaloacetate + phosphate ⇌ CO(2) + H2O + phosphoenolpyruvate  (intracellular)
   Genes: SPP_1074
   KEGG R00345

7. ATP:acetate phosphotransferase (MNXR390_i), EC 2.7.2.1, 2.7.2.15
   acetyl phosphate(2-) + ADP ⇌ acetate + ATP  (intracellular)
   Genes: SPP_2080 or MetaCyc_GHE7_2037_MONOMER
   KEGG R00315

8. 5-methyltetrahydrofolate:NAD+ oxidoreductase (MNXR3644_i), EC 1.5.1.20
   H(+) + NADH(2-) + (6R)-5,10-methylenetetrahydrofolate ⇌ 5-methyltetrahydrofolate(2-) + NAD(+)  (intracellular)
   Genes: SPP_0603 or MetaCyc_GHE7_594_MONOMER
   KEGG R07168

9. (S)-malate:NAD+ oxidoreductase (MNXR3464_i), EC 1.1.1.299, 1.1.1.37, 1.1.1.38
   H(+) + NADH(2-) + oxaloacetate ⇌ NAD(+) + (S)-malate  (intracellular)
   Genes: MetaCyc_GHE7_1234_MONOMER
   KEGG R00342

10. (S)-malate hydro-lyase (fumarate-forming) (MNXR2338_i), EC 4.2.1.2
   H2O + fumarate(2-) ⇌ (S)-malate  (intracellular)
   KEGG R01082

11. 5,10-methylenetetrahydrofolate:NADP+ oxidoreductase (MNXR3642_i), EC 1.5.1.5
   (6R)-5,10-methylenetetrahydrofolate + NADP(+) ⇌ (6R)-5,10-methenyltetrahydrofolate + NADPH  (intracellular)
   Genes: SPP_0832 or MetaCyc_GHE7_815_MONOMER
   KEGG R01220

12. 5,10-Methenyltetrahydrofolate 5-hydrolase (decyclizing) (MNXR3641_i), EC 3.5.4.9, 6.3.4.3
   H2O + (6R)-5,10-methenyltetrahydrofolate ⇌ H(+) + 10-formyltetrahydrofolate(2-)  (intracellular)
   Genes: SPP_0832 or MetaCyc_GHE7_815_MONOMER or MetaCyc_GHE7_1243_MONOMER
   KEGG R01655

13. Formate:tetrahydrofolate ligase (ADP-forming) (MNXR2319_i), EC 3.5.4.9, 6.3.4.3
   ATP + formate + (6S)-5,6,7,8-tetrahydrofolate ⇌ 10-formyltetrahydrofolate(2-) + ADP + phosphate  (intracellular)
   Genes: SPP_1267 or SPP_0113 or SPP_0115 or MetaCyc_GHE7_1243_MONOMER
   KEGG R00943

14. (S)-3-Hydroxybutanoyl-CoA hydro-lyase (MNXR1863_i), EC 4.2.1.-, 4.2.1.116, 4.2.1.17, 4.2.1.55
   H2O + crotonoyl-CoA(4-) ⇌ (S)-3-hydroxybutanoyl-CoA(4-)  (intracellular)
   Genes: MetaCyc_GHE7_439_MONOMER
   KEGG R03026

15. citrate hydro-lyase (cis-aconitate-forming) (MNXR443_i), EC 4.2.1.3, 4.2.1.4
   H2O + cis-aconitate(3-) ⇌ citrate  (intracellular)
   KEGG R01325